Cardiolipin Biosynthesis CL(i-14:0/i-16:0/i-16:0/i-20:0) (SMP0063149, PW064108)

Organism: Homo sapiens
Category: Disease

Reactions
1. NADH + Dihydroxyacetone phosphate + Hydrogen Ion => NAD + Glycerol 3-phosphate; catalysed by Glycerol-3-phosphate dehydrogenase [NAD(+)], cytoplasmic (GPD1)
2. Isotetradecanoyl-CoA + Glycerol 3-phosphate => Coenzyme A + LPA(i-14:0/0:0); catalysed by Glycerol-3-phosphate acyltransferase 1, mitochondrial (GPAM)
3. LPA(i-14:0/0:0) + Isohexadecanoyl-CoA => Coenzyme A + PA(i-14:0/i-16:0); catalysed by 1-acyl-sn-glycerol-3-phosphate acyltransferase epsilon (AGPAT5)
4. Cytidine triphosphate + PA(i-14:0/i-16:0) => CDP-DG(i-14:0/i-16:0) + Pyrophosphate; catalysed by Phosphatidate cytidylyltransferase 2 (CDS2); EC 2.7.7.41
5. CDP-DG(i-14:0/i-16:0) + Glycerol 3-phosphate => Cytidine monophosphate + PGP(i-14:0/i-16:0); catalysed by CDP-diacylglycerol--glycerol-3-phosphate 3-phosphatidyltransferase, mitochondrial (PGS1); EC 2.7.8.5
6. Water + PGP(i-14:0/i-16:0) => PG(i-14:0/i-16:0) + Phosphate; catalysed by Phosphatidylglycerophosphatase and protein-tyrosine phosphatase 1 (PTPMT1)
7. PG(i-14:0/i-16:0) + CDP-DG(i-16:0/i-20:0) => Cytidine monophosphate + CL(i-14:0/i-16:0/i-16:0/i-20:0); catalysed by Cardiolipin synthase (CRLS1)

Linked pathways
Glycolysis via Dihydroxyacetone phosphate

Proteins
Phosphatidate cytidylyltransferase 2 (CDS2, O95674); Cardiolipin synthase (CRLS1, Q9UJA2); CDP-diacylglycerol--glycerol-3-phosphate 3-phosphatidyltransferase, mitochondrial (PGS1, Q32NB8); Glycerol-3-phosphate acyltransferase 1, mitochondrial (GPAM, Q9HCL2); Glycerol-3-phosphate dehydrogenase [NAD(+)], cytoplasmic (GPD1, P21695); Phosphatidylglycerophosphatase and protein-tyrosine phosphatase 1 (PTPMT1, Q8WUK0); 1-acyl-sn-glycerol-3-phosphate acyltransferase epsilon (AGPAT5, Q9NUQ2)

Metabolites
CDP-DG(i-14:0/i-16:0); CDP-DG(i-16:0/i-20:0); CL(i-14:0/i-16:0/i-16:0/i-20:0); Coenzyme A; Cytidine monophosphate; Cytidine triphosphate; Dihydroxyacetone phosphate; Glycerol 3-phosphate; Hydrogen Ion; Isohexadecanoyl-CoA; Isotetradecanoyl-CoA; LPA(i-14:0/0:0); NAD; NADH; PA(i-14:0/i-16:0); PG(i-14:0/i-16:0); PGP(i-14:0/i-16:0); Phosphate; Pyrophosphate; Water

Description
Cardiolipin (CL) is an important component of the inner mitochondrial membrane where it constitutes about 20% of the total lipid composition. It is essential for the optimal function of numerous enzymes that are involved in mitochondrial energy metabolism. (Wikipedia) Cardiolipin biosynthesis occurs mainly in the mitochondria, but there also exists an alternative synthesis route for CDP-diacylglycerol that takes place in the endoplasmic reticulum. This second route may supplement this pathway. All membrane-localized enzymes are coloured dark green in the image. First, dihydroxyacetone phosphate (or glycerone phosphate) from glycolysis is used by the cytosolic enzyme glycerol-3-phosphate dehydrogenase [NAD(+)] to synthesize sn-glycerol 3-phosphate. Second, the mitochondrial outer membrane enzyme glycerol-3-phosphate acyltransferase esterifies an acyl-group to the sn-1 position of sn-glycerol 3-phosphate to form 1-acyl-sn-glycerol 3-phosphate (lysophosphatidic acid or LPA). Third, the enzyme 1-acyl-sn-glycerol-3-phosphate acyltransferase converts LPA into phosphatidic acid (PA or 1,2-diacyl-sn-glycerol 3-phosphate) by esterifying an acyl-group to the sn-2 position of the glycerol backbone. PA is then transferred to the inner mitochondrial membrane to continue cardiolipin synthesis. Fourth, magnesium-dependent phosphatidate cytidylyltransferase catalyzes the conversion of PA into CDP-diacylglycerol. Fifth, CDP-diacylglycerol--glycerol-3-phosphate 3-phosphatidyltransferase synthesizes phosphatidylglycerophosphate (PGP). Sixth, phosphatidylglycerophosphatase and protein-tyrosine phosphatase dephosphorylates PGP to form phosphatidylglycerol (PG). Last, cardiolipin synthase catalyzes the synthesis of cardiolipin by transferring a phosphatidyl group from a second CDP-diacylglycerol to PG. It requires a divalent metal cation cofactor. Newly synthesized cardiolipins undergo remodeling, a process carried out by the enzyme tafazzin. A mutated tafazzin gene disrupts this post-synthetic remodeling and causes Barth syndrome (BTHS), an X-linked human disease (PMID: 16973164). BTHS patients seem to lack acyl specificity and consequently, many potential cardiolipin species can exist (PMID: 16226238).

References
PMID 16678169, PMID 21173190, PMID 22409430, PMID 18238778, PMID 16460752, PMID 24549054, PMID 7772607, PMID 14702039, PMID 17974005